Urea cycle in Streptococcus pneumoniae GA58981
Subsystem of AGORA2 Streptococcus pneumoniae GA58981, a genome-scale metabolic model of Streptococcus pneumoniae GA58981, version 2.01. It holds 4 reactions and 2 genes.

reaction | equation | compartment | EC | gene rule | PMID
G5SADs: L-Glutamate 5-Semialdehyde Dehydratase (Spontaneous) | L-Glutamate 5-semialdehyde => 1-Pyrroline-5-carboxylate + Water + proton | cytosol | - | - | -
OCBT: ornithine carbamoyltransferase | Carbamoyl phosphate + Ornithine <=> L-citrulline + proton + hydrogenphosphate | cytosol | 2.1.3.3 | 1131628.3.2256_21.peg | -
ORNDC: Ornithine Decarboxylase | proton + Ornithine => Carbon dioxide + Putrescine | cytosol | 4.1.1.17 | - | -
SPMS: Spermidine Synthase | S-Adenosylmethioninamine + Putrescine => 5-Methylthioadenosine + proton + Spermidine | cytosol | 2.5.1.16 | CN47_RS08165 | -